UMP biosynthesis I in an organism or community that the file does not name
Subsystem of L_lactis_3A (DriesClose/Validation-PaRMMoSaHN), a genome-scale metabolic model of an organism or community that the file does not name. It holds 8 reactions and 6 genes.

1. hydrogen-carbonate:L-glutamine amido-ligase (ADP-forming, carbamate-phosphorylating) (rxn00414_c0), EC 6.3.5.5, 2.7.2.9
   H2O + 2 ATP + L-Glutamine + H2CO3 → Phosphate + 2 H+ + 2 ADP + L-Glutamate + Carbamoylphosphate  (cytosol)
   Genes: EABAIN_07310 and EABAIN_08630

2. Carbamoyl-phosphate:L-aspartate carbamoyltransferase (rxn01018_c0), EC 2.1.3.2
   Carbamoylphosphate + L-Aspartate ⇌ Phosphate + H+ + N-Carbamoyl-L-aspartate  (cytosol)

3. (S)-Dihydroorotate amidohydrolase (rxn01465_c0), EC 3.5.2.3
   H2O + S-Dihydroorotate ⇌ H+ + N-Carbamoyl-L-aspartate  (cytosol)
   Genes: EABAIN_05725

4. rxn07456 (rxn07456_c0), EC 6.3.5.5, 2.7.2.9
   2 ATP + NH3 + H2CO3 → Phosphate + 2 H+ + 2 ADP + Carbamoylphosphate  (cytosol)
   Genes: EABAIN_07310 and EABAIN_08630

5. (S)-dihydroorotate:quinone oxidoreductase (rxn08335_c0), EC 1.3.98.1, 1.3.3.1
   S-Dihydroorotate + Ubiquinone-8 → Orotate + Ubiquinol-8  (cytosol)
   Genes: EABAIN_07990

6. Orotidine-5'-phosphate:diphosphate phospho-alpha-D-ribosyl-transferase (rxn01362_c0), EC 2.4.2.10
   PRPP + Orotate → PPi + H+ + Orotidylic acid  (cytosol)
   Genes: EABAIN_05720

7. orotidine-5'-phosphate carboxy-lyase (UMP-forming) (rxn00710_c0), EC 4.1.1.23
   H+ + Orotidylic acid → CO2 + UMP  (cytosol)
   Genes: EABAIN_07230

8. 5-fluorouridine monophosphate:diphosphate phospho-alpha-D-ribosyl-transferase (rxn11759_c0), EC 2.4.2.10
   PRPP + 5-FU → PPi + 5-Fluorouridine monophosphate  (cytosol)
   Genes: EABAIN_05720